AGORA2 Escherichia coli B093: Citric acid cycle
Organism: Escherichia coli B093
26 reactions and 44 genes.

reaction | equation | compartment | EC | gene rule | PMID
aconitase (half-reaction A, Citrate hydro-lyase) | Citrate <-> cis-Aconitate + Water | cytosol | 4.2.1.3 | ESNG_RS09395 or (ESNG_RS08355 and ESNG_RS08355) | -
aconitase (half-reaction B, Isocitrate hydro-lyase) | cis-Aconitate + Water <-> Isocitrate | cytosol | 4.2.1.3 | ESNG_RS09395 or (ESNG_RS08355 and ESNG_RS08355) | -
isocitrate dehydrogenase NAD irreversible | Isocitrate + Nicotinamide adenine dinucleotide -> 2-Oxoglutarate + Carbon dioxide + Nicotinamide adenine dinucleotide - reduced | cytosol | - | - | -
2-oxoglutarate dehydrogenase | 2-Oxoglutarate + proton + Thiamine diphosphate -> 3-Carboxy-1-hydroxypropyl-ThPP + Carbon dioxide | cytosol | 1.2.4.2 | 550674.3.4058_13.peg or 550674.3.614_11.peg or 550674.3.615_12.peg | -
3-Carboxy-1-hydroxypropyl-ThPP:lipoamide | 3-Carboxy-1-hydroxypropyl-ThPP + lipoamide <-> S-Succinyldihydrolipoamide + Thiamine diphosphate | cytosol | 1.2.4.2 | 550674.3.4058_13.peg or 550674.3.614_11.peg or 550674.3.615_12.peg | -
Isocitrate Dehydrogenase (NADP) | Isocitrate + Nicotinamide adenine dinucleotide phosphate -> 2-Oxoglutarate + Carbon dioxide + Nicotinamide adenine dinucleotide phosphate - reduced | cytosol | 1.1.1.42 | 550674.3.1328_7.peg | -
Isocitrate lyase | Isocitrate -> glyoxylate + Succinate | cytosol | 4.1.3.1 | 550674.3.4800_41.peg | -
succinate dehydrogenase | Flavin adenine dinucleotide oxidized + Succinate -> Flavin adenine dinucleotide reduced + Fumarate | cytosol | - | - | -
fumarate reductase | Fumarate + Menaquinol 8 -> Menaquinone 8 + Succinate | cytosol | 1.3.99.1 | 550674.3.1975_26.peg or 550674.3.1976_24.peg or 550674.3.1978_22.peg | -
Malate dehydrogenase (menaquinone 8 as acceptor) | L-malate + Menaquinone 8 -> Menaquinol 8 + Oxaloacetate | cytosol | 1.1.5.4 | 550674.3.2857_40.peg | -
Malate Dehydrogenase | L-malate + Nicotinamide adenine dinucleotide <-> proton + Nicotinamide adenine dinucleotide - reduced + Oxaloacetate | cytosol | 1.1.1.299, 1.1.1.37 | 550674.3.265_38.peg or 550674.3.47_38.peg or 550674.3.702_38.peg | -
ITP oxaloacetate carboxy lyase adding ITP phosphoenolpyruvate forming, irreversible | ITP(3-) + Oxaloacetate -> Carbon dioxide + IDP(3-) + Phosphoenolpyruvate | cytosol | - | WP_000050149.1 or ESNG_RS11935 | -
Oxaloacetate synthase, reversible | Citrate + Coenzyme A + proton <-> Acetyl-CoA + Water + Oxaloacetate | cytosol | 2.3.3.1, 2.3.3.3, 4.1.3.7 | 550674.3.608.peg | -
phosphoenolpyruvate carboxykinase | ATP + Oxaloacetate -> ADP + Carbon dioxide + Phosphoenolpyruvate | cytosol | 4.1.1.49 | ESNG_RS08685 | -
succinate dehydrogenase (irreversible) (menaquinone8) | Menaquinone 8 + Succinate -> Fumarate + Menaquinol 8 | cytosol | - | 550674.3.1292_27.peg or 550674.3.610_29.peg or 550674.3.611_33.peg | -
fumarate reductase | 2-Demethylmenaquinol 8 + Fumarate -> 2-Demethylmenaquinone 8 + Succinate | cytosol | 1.3.99.1 | 550674.3.1975_26.peg or 550674.3.1976_24.peg or 550674.3.1978_22.peg | -
succinate dehydrogenase (irreversible) | Ubiquinone-8 + Succinate -> Fumarate + Ubiquinol-8 | cytosol | 1.3.5.2 | 550674.3.1292_27.peg or 550674.3.610_29.peg or 550674.3.611_33.peg | -
fumarate reductase | Fumarate + Ubiquinol-8 -> Ubiquinone-8 + Succinate | cytosol | 1.3.99.1 | - | -
succinyl-CoA synthetase (ADP-forming) | ATP + Coenzyme A + Succinate <-> ADP + hydrogenphosphate + Succinyl-CoA | cytosol | 6.2.1.5 | 550674.3.616_21.peg or 550674.3.617_20.peg | -
succinyl-CoA:enzyme N6-(dihydrolipoyl)lysine S-succinyltransferase, irreversible | dihydrolipoamide + Succinyl-CoA -> S-Succinyldihydrolipoamide + Coenzyme A | cytosol | - | 550674.3.4058_13.peg or 550674.3.614_11.peg or 550674.3.615_12.peg | -
Fumarase | Fumarate + Water <-> L-malate | cytosol | 4.2.1.2 | 550674.3.1943_35.peg or 550674.3.1961_36.peg or 550674.3.4048_36.peg or 550674.3.4049_34.peg or 550674.3.629_37.peg | -
(S)-Malate:FAD oxidoreductase, irreversible | Flavin adenine dinucleotide oxidized + L-malate -> Flavin adenine dinucleotide reduced + Oxaloacetate | cytosol | - | ESNG_RS10250 or WP_000758076.1 | -
Malate dehydrogenase (ubiquinone 8 as acceptor) | L-malate + Ubiquinone-8 -> Oxaloacetate + Ubiquinol-8 | cytosol | 1.1.5.4 | 550674.3.2857_40.peg | -
malic enzyme (NAD) | L-malate + Nicotinamide adenine dinucleotide -> Carbon dioxide + Nicotinamide adenine dinucleotide - reduced + Pyruvate | cytosol | 1.1.1.38 | WP_000433464.1 or ESNG_RS02780 | -
Citrate Lyase | Citrate -> Acetate + Oxaloacetate | cytosol | 4.1.3.6 | ESNG_RS21390 or (WP_000192247.1 or ESNG_RS21395) or ESNG_RS21385 | -
succinate dehyrdogenase | Flavin adenine dinucleotide reduced + Ubiquinone-8 <-> Flavin adenine dinucleotide oxidized + Ubiquinol-8 | cytosol | 1.3.99.1 | ((ESNG_RS20910 or ESNG_RS14410 or WP_000775540.1 or ESNG_RS17630) and (ESNG_RS20905 or ESNG_RS14415)) or ESNG_RS20920 or ESNG_RS20915 | -

Genes: 550674.3.4058_13.peg, 550674.3.614_11.peg, 550674.3.615_12.peg, ESNG_RS09395, ESNG_RS08355, ESNG_RS21390, WP_000192247.1, ESNG_RS21395, ESNG_RS21385, 550674.3.1975_26.peg, 550674.3.1976_24.peg, 550674.3.1978_22.peg, 550674.3.1943_35.peg, 550674.3.1961_36.peg, 550674.3.4048_36.peg, 550674.3.4049_34.peg, 550674.3.629_37.peg, 550674.3.1328_7.peg, 550674.3.4800_41.peg, ESNG_RS10250, WP_000758076.1, 550674.3.265_38.peg, 550674.3.47_38.peg, 550674.3.702_38.peg, 550674.3.2857_40.peg, WP_000433464.1, ESNG_RS02780, WP_000050149.1, ESNG_RS11935, 550674.3.608.peg, ESNG_RS08685, ESNG_RS20910, ESNG_RS14410, WP_000775540.1, ESNG_RS17630, ESNG_RS20905, ESNG_RS14415, ESNG_RS20920, ESNG_RS20915, 550674.3.1292_27.peg, 550674.3.610_29.peg, 550674.3.611_33.peg, 550674.3.616_21.peg, 550674.3.617_20.peg